bin.5.orig (franciscozorrilla/metaGEM): Pentose and glucuronate interconversions
Organism: an organism or community that the file does not name
3 reactions and 1 gene.
The model file names no subsystems; reactions are grouped by the subsystem or pathway that their identifiers have in BiGG, VMH, KEGG or MetaCyc, so a group may be only a fragment of its pathway.

1. Alpha-N-arabinofuranosidase
   2 H2O + Alpha-L-Arabinan (3 subunits) => 3 L-Arabinose  (extracellular space)
   Genes: NODE_1926_length_2313_cov_2_554916

2. Ribitol transport in via proton symporter
   H+ [extracellular space] + Ribitol [extracellular space] => H+ [cytosol] + Ribitol [cytosol]

3. Ribitol dehydrogenase, EC 1.1.1.56
   NAD+ + Ribitol <=> H+ + NADH + D-Ribulose  (cytosol)